One subsystem of AGORA2 Ruminococcus albus 7, a genome-scale metabolic model of Ruminococcus albus 7, version 2.01: 10 reactions and 12 genes.

- L-alanine <=> D-alanine in the cytosol. Alanine Racemase (EC 5.1.1.1), encoded by 697329.1.959.peg. Rhea 20252; KEGG R00401; MetaNetX MNXR95693.
- 2 D-alanine + ATP => ADP + D-Alanyl-D-alanine + H+ + phosphate in the cytosol. D-alanine--D-alanine ligase (EC 6.3.2.4), no gene assigned. MetaNetX MNXR614.
- 4-Phospho-L-aspartate + H+ + NADPH => L-Aspartate 4-semialdehyde + NADP+ + phosphate in the cytosol. Aspartate-semialdehyde dehydrogenase (EC 1.2.1.11), no gene assigned.
- N-acetyl-L-aspartate(2-) + H2O => Acetate + L-aspartate in the cytosol. N-Acetyl-L-Aspartate Amidohydrolase (EC 3.5.1.15), encoded by g.242552.CDS.1656. MetaNetX MNXR101806.
- L-aspartate + ATP + L-citrulline => AMP + N(omega)-(L-Arginino)succinate + H+ + Diphosphate in the cytosol. Argininosuccinate Synthase (EC 6.3.4.5), encoded by 697329.1.2830_23.peg. Rhea 10935; KEGG R01954; MetaNetX MNXR95949.
- N(omega)-(L-Arginino)succinate <=> L-arginine + Fumarate in the cytosol. Argininosuccinate Lyase (EC 4.3.2.1), encoded by 697329.1.2832_26.peg or 697329.1.3711_25.peg. Rhea 24023; KEGG R01086; MetaNetX MNXR95948.
- L-aspartate + ATP + L-glutamine + H2O => AMP + L-asparagine + L-glutamate + H+ + Diphosphate in the cytosol. Asparagine Synthase (Glutamine-Hydrolysing) (EC 6.3.5.4), encoded by 697329.1.1740_11.peg or 697329.1.2269_11.peg or 697329.1.2628_11.peg. Rhea 12231; KEGG R00578; MetaNetX MNXR96059.
- 2-Oxoglutarate + L-aspartate <=> L-glutamate + Oxaloacetate in the cytosol. Aspartate Transaminase (EC 2.6.1.1), encoded by 697329.1.1654.peg or 697329.1.2499.peg. Rhea 21827; KEGG R00355; MetaNetX MNXR96079.
- L-aspartate + ATP + Ammonium => AMP + L-asparagine + H+ + Diphosphate in the cytosol. asparagine synthetase (EC 6.3.1.1), encoded by 697329.1.3417.peg. MetaNetX MNXR81756.
- L-aspartate => Fumarate + Ammonium in the cytosol. L-aspartase (EC 4.3.1.1), encoded by 697329.5.peg.3736. Rhea 16604; KEGG R00490; MetaNetX MNXR96099.

Genes: 697329.1.959.peg, 697329.1.2832_26.peg, 697329.1.3711_25.peg, 697329.1.2830_23.peg, 697329.1.1740_11.peg, 697329.1.2269_11.peg, 697329.1.2628_11.peg, 697329.1.3417.peg, 697329.5.peg.3736, 697329.1.1654.peg, 697329.1.2499.peg, g.242552.CDS.1656

Subsystem: Alanine and aspartate metabolism